One subsystem of blankName (saracardoso/Metabolic_Models), a genome-scale metabolic model of Homo sapiens: 62 reactions and 22 genes.

- H2O + palmitoyl-CoA => CoA + H+ + palmitate in the peroxisome. MAR00709 (EC 3.1.2.2, 3.1.2.22), encoded by ACOT7 or ACOT2 or PPT1 or BAAT or ACOT4 or ACOT1 or ACOT6 or PPT2 or EGFL8. PMID 10092594, 6151837. Closed in the default model.
- dodecanoyl-[ACP] + H2O => [ACP] + H+ + lauric acid in the cytosol. MAR02172 (EC 3.1.2.14, 3.1.2.21), encoded by OLAH or FASN. Closed in the default model.
- [ACP] + acetyl-CoA => acetyl-[ACP] + CoA in the cytosol. MAR02150 (EC 2.3.1.85), encoded by FASN. PMID 11750882, 4452359, 6137188, 7567999, 7834997, 8962082. Closed in the default model.
- [ACP] + malonyl-CoA => CoA + malonyl-[ACP] in the cytosol. MAR02151 (EC 2.3.1.85, 2.3.1.39), encoded by MCAT or FASN. PMID 11750882, 12882974, 4452359, 6137188, 7567999, 7834997, 8962082. Closed in the default model.
- H+ + hexadecanoyl-[ACP] + malonyl-[ACP] => [ACP] + CO2 + 3-Oxostearoyl-ACP in the cytosol. 3-Oxoacyl-Acp Synthase, Mitochondrial Polyunsaturated Fatty Acid Biosynthesis (EC 2.3.1.85), encoded by OXSM. PMID 11750882, 4452359, 6137188, 7567999, 7834997, 8962082. Closed in the default model.
- H+ + NADPH + 3-Oxostearoyl-ACP => NADP+ + 3-Hydroxystearoyl-ACP in the cytosol. Fatty Acid Synthase Polyunsaturated Fatty Acid Biosynthesis (EC 2.3.1.85), encoded by FASN. PMID 11750882, 4452359, 6137188, 7567999, 7834997, 8962082. Closed in the default model.
- 3-Hydroxystearoyl-ACP => H2O + (2E)-Octadecenoyl-ACP in the cytosol. Fatty Acid Synthase Polyunsaturated Fatty Acid Biosynthesis (EC 2.3.1.85), encoded by FASN. PMID 7567999. Closed in the default model.
- H+ + NADPH + (2E)-Octadecenoyl-ACP => NADP+ + Stearoyl-ACP in the cytosol. Fatty Acid Synthase Polyunsaturated Fatty Acid Biosynthesis (EC 2.3.1.85), encoded by FASN. PMID 7567999. Closed in the default model.
- H2O + Stearoyl-ACP => [ACP] + H+ + stearate in the cytosol. Oleoyl-Acp Hydrolase (EC 2.3.1.85), encoded by OLAH. PMID 7567999. Closed in the default model.
- H2O + tetradecanoyl-[ACP] => [ACP] + H+ + myristic acid in the cytosol. MAR02177 (EC 3.1.2.14, 2.3.1.85), encoded by OLAH or FASN. Closed in the default model.
- H2O + hexadecanoyl-[ACP] => [ACP] + H+ + palmitate in the cytosol. MAR02182 (EC 3.1.2.14, 2.3.1.85), encoded by OLAH or FASN. PMID 7567999. Closed in the default model.
- 3 H+ + malonyl-CoA + 2 NADPH + palmitate => CO2 + CoA + H2O + 2 NADP+ + stearate in the cytosol. Fas180 (EC 2.7.1.91), no gene assigned. PMID 22041191. Closed in the default model.
- H2O + tridecanoyl-[ACP] => [ACP] + H+ + tridecylic acid in the cytosol. MAR02248 (EC 3.1.2.14, 2.3.1.85), encoded by OLAH or FASN. Closed in the default model.
- H2O + pentadecanoyl-[ACP] => [ACP] + H+ + pentadecylic acid in the cytosol. MAR02253 (EC 3.1.2.14, 2.3.1.85), encoded by OLAH or FASN. Closed in the default model.
- H2O + heptadecanoyl-[ACP] => [ACP] + H+ + margaric acid in the cytosol. MAR02258 (EC 3.1.2.14, 2.3.1.85), encoded by OLAH or FASN. Closed in the default model.
- H+ + linolenoyl-CoA + NADH + O2 => (6Z,9Z,12Z,15Z)-octadecatetraenoyl-CoA + 2 H2O + NAD+ in the cytosol. Fatty Acyl Coenzyme A Desaturase (N-C18:2CoA -> N-C18:3CoA) (EC 1.14.19.1), encoded by FADS2.
- (6Z,9Z,12Z,15Z)-octadecatetraenoyl-CoA + 5 H+ + malonyl-CoA + 4 NADPH + O2 => (8Z,11Z,14Z,17Z)-eicosatetraenoyl-CoA + CO2 + CoA + 3 H2O + 4 NADP+ in the cytosol. Fatty-Acyl Coenzyme A Elongation (N-C20:4CoA) (EC 2.3.1.86), encoded by ELOVL5 or ELOVL4 or ELOVL6 or ELOVL2. PMID 11138005, 15189125. Closed in the default model.
- (8Z,11Z,14Z,17Z)-eicosatetraenoyl-CoA + H+ + NADH + O2 => (5Z,8Z,11Z,14Z,17Z)-eicosapentaenoyl-CoA + 2 H2O + NAD+ in the cytosol. Fatty Acyl Coenzyme A Desaturase (N-C20:4CoA -> N-C20:5CoA) (EC 1.14.19.1), encoded by FADS1.
- (5Z,8Z,11Z,14Z,17Z)-eicosapentaenoyl-CoA + 5 H+ + malonyl-CoA + 4 NADPH + O2 => (7Z,10Z,13Z,16Z,19Z)-docosapentaenoyl-CoA + CO2 + CoA + 3 H2O + 4 NADP+ in the cytosol. Fatty-Acyl Coenzyme A Elongation (N-C20:5CoA) (EC 2.3.1.86), encoded by ELOVL5 or ELOVL4 or ELOVL6 or ELOVL2. PMID 11138005, 15189125. Closed in the default model.
- H+ + linoleoyl-CoA + NADH + O2 => gamma-linolenoyl-CoA + 2 H2O + NAD+ in the cytosol. Fatty Acyl Coenzyme A Desaturase (N-C18:2CoA -> N-C18:3CoA) (EC 1.14.99.25), encoded by FADS2 or FADS1. Closed in the default model.
- gamma-linolenoyl-CoA + 5 H+ + malonyl-CoA + 4 NADPH + O2 => CO2 + CoA + dihomo-gamma-linolenoyl-CoA + 3 H2O + 4 NADP+ in the cytosol. Fatty-Acyl Coenzyme A Elongation (N-C18:3CoA) (EC 2.3.1.86), encoded by ELOVL5 or ELOVL4 or ELOVL6 or ELOVL2. PMID 11138005, 15189125. Closed in the default model.
- dihomo-gamma-linolenoyl-CoA + H+ + NADH + O2 => arachidonyl-CoA + 2 H2O + NAD+ in the cytosol. Fatty Acyl Coenzyme A Desaturase (N-C20:3CoA -> N-C20:4CoA) (EC 1.14.19.1), encoded by FADS1. Closed in the default model.
- arachidonyl-CoA + 5 H+ + malonyl-CoA + 4 NADPH + O2 => (7Z,10Z,13Z,16Z)-docosatetraenoyl-CoA + CO2 + CoA + 3 H2O + 4 NADP+ in the cytosol. Fatty-Acyl Coenzyme A Elongation (N-C20:4CoA) (EC 2.3.1.86), encoded by ELOVL5 or ELOVL4 or ELOVL6 or ELOVL2. PMID 11138005, 15189125. Closed in the default model.
- H+ + NADH + O2 + (7Z,10Z,13Z,16Z)-docosatetraenoyl-CoA => (4Z,7Z,10Z,13Z,16Z)-docosapentaenoyl-CoA + 2 H2O + NAD+ in the peroxisome. Fatty Acyl Coenzyme A Desaturase (N-C22:4CoA -> N-C22:5CoA) (EC 1.14.19.1), no gene assigned.
- H+ + NADH + O2 + (7Z,10Z,13Z,16Z,19Z)-docosapentaenoyl-CoA => (4Z,7Z,10Z,13Z,16Z,19Z)-docosahexaenoyl-CoA + 2 H2O + NAD+ in the peroxisome. Fatty Acyl Coenzyme A Desaturase (N-C22:5CoA -> N-C22:6CoA) (EC 1.14.19.1), no gene assigned.
- acetyl-CoA + 9 H+ + 3 malonyl-CoA + 6 NADPH => 3 CO2 + 3 CoA + 3 H2O + 6 NADP+ + octanoyl-CoA in the cytosol. Fatty Acyl Coenzyme A Synthase (N-C8:0CoA), Lumped Reaction (EC 2.3.1.86), encoded by FASN. PMID 11756679, 15507492, 2669958. Closed in the default model.
- 3 H+ + malonyl-CoA + 2 NADPH + octanoyl-CoA => CO2 + CoA + decanoyl-CoA + H2O + 2 NADP+ in the cytosol. Fatty Acyl Coenzyme A Synthase (N-C10:0CoA) (EC 2.3.1.86), no gene assigned. PMID 11756679, 15507492, 2669958. Closed in the default model.
- decanoyl-CoA + 3 H+ + malonyl-CoA + 2 NADPH => CO2 + CoA + H2O + lauroyl-CoA + 2 NADP+ in the cytosol. Fatty-Acyl Coenzyme A Synthase (N-C12:0CoA) (EC 2.3.1.86), no gene assigned. PMID 11756679, 15507492. Closed in the default model.
- 3 H+ + lauroyl-CoA + malonyl-CoA + 2 NADPH => CO2 + CoA + H2O + myristoyl-CoA + 2 NADP+ in the cytosol. Fatty-Acyl Coenzyme A Synthase (N-C14:0CoA) (EC 2.3.1.86), no gene assigned. PMID 11756679, 15507492, 2669958. Closed in the default model.
- 3 H+ + malonyl-CoA + myristoyl-CoA + 2 NADPH => CO2 + CoA + H2O + 2 NADP+ + palmitoyl-CoA in the cytosol. Fatty-Acyl Coenzyme A Synthase (N-C16:0CoA) (EC 2.3.1.86), no gene assigned. PMID 11756679, 15507492, 2669958. Closed in the default model.
- H+ + NADH + O2 + palmitoyl-CoA => 2 H2O + NAD+ + palmitoleoyl-CoA in the cytosol. Palmitoyl Coenzyme A Desaturase (N-C16:0CoA -> N-C16:1CoA) (EC 1.14.19.1), encoded by SCD. PMID 14967823.
- H+ + malonyl-CoA + palmitoleoyl-CoA => CO2 + CoA + 3-Oxo-Cis-9-Octadecenoyl Coenzyme A in the cytosol. RE3241C (EC 2.3.1.16), encoded by ELOVL5 or ELOVL4 or ELOVL6 or ELOVL2. PMID 10970790. Closed in the default model.
- H+ + NADPH + 3-Oxo-Cis-9-Octadecenoyl Coenzyme A => NADP+ + 3(S)-Hydroxy-Cis-9-Octadecenoyl Coenzyme A in the cytosol. RE3242C (EC 2.3.1.16), no gene assigned. PMID 10970790. Closed in the default model.
- 3(S)-Hydroxy-Cis-9-Octadecenoyl Coenzyme A => H2O + Trans,Cis-2,9-Octadecadienoyl Coenzyme A in the cytosol. RE3243C (EC 4.2.1.17), no gene assigned. PMID 10970790, 11567032, 2114179. Closed in the default model.
- H+ + NADPH + Trans,Cis-2,9-Octadecadienoyl Coenzyme A => NADP+ + oleoyl-CoA in the cytosol. RE3244C (EC 5.1.99.4), no gene assigned. PMID 10970790. Closed in the default model.
- H+ + NADH + O2 + oleoyl-CoA => (6Z,9Z)-octadecadienoyl-CoA + 2 H2O + NAD+ in the cytosol. Fatty Acyl Coenzyme A Desaturase (N-C18:1CoA -> N-C18:2CoA) (EC 1.14.99.25), encoded by FADS2. Closed in the default model.
- 3 H+ + malonyl-CoA + 2 NADPH + palmitoyl-CoA => CO2 + CoA + H2O + 2 NADP+ + stearoyl-CoA in the cytosol. Fatty-Acyl Coenzyme A Synthase (N-C18:0CoA) (EC 2.3.1.86), no gene assigned. PMID 11756679, 15507492, 2669958. Closed in the default model.
- H+ + NADH + O2 + stearoyl-CoA => 2 H2O + NAD+ + oleoyl-CoA in the cytosol. Stearoyl Coenzyme A Desaturase (N-C18:0CoA -> N-C18:1CoA) (EC 1.14.19.1), encoded by SCD. PMID 14967823. Closed in the default model.
- H+ + NADH + O2 + stearoyl-CoA => 2 H2O + NAD+ + 11-Octadecenoyl Coenzyme A in the cytosol. Stearoyl Coenzyme A Desaturase (N-C18:0CoA -> N-C18:1CoA) (EC 1.14.19.1), encoded by SCD. PMID 14967823.
- H+ + NADH + O2 + 11-Octadecenoyl Coenzyme A => (6Z,9Z)-octadecadienoyl-CoA + 2 H2O + NAD+ in the cytosol. Fatty Acyl Coenzyme A Desaturase (N-C18:1CoA -> N-C18:2CoA) (EC 1.14.19.1), encoded by FADS2. Closed in the default model.
- H+ + NADH + O2 + stearoyl-CoA => (2E)-octadecenoyl-CoA + 2 H2O + NAD+ in the cytosol. Stearoyl Coenzyme A Desaturase (N-C18:0CoA -> N-C18:1CoA) (EC 1.14.19.1), encoded by SCD. PMID 14967823.
- (2E)-octadecenoyl-CoA + H+ + NADH + O2 => (6Z,9Z)-octadecadienoyl-CoA + 2 H2O + NAD+ in the cytosol. Fatty Acyl Coenzyme A Desaturase (N-C18:1CoA -> N-C18:2CoA) (EC 1.14.99.25), encoded by FADS2.
- H+ + myristoyl-CoA + NADH + O2 => 2 H2O + NAD+ + Tetradecenoyl Coenzyme A (N-C14:1) in the cytosol. Desaturation of Myristic Acid to 9-Tetradecenoic Acid (EC 1.14.19.1), encoded by FADS2. Closed in the default model.
- acetyl-CoA + 20 H+ + 7 malonyl-CoA + 14 NADPH => 7 CO2 + 8 CoA + 6 H2O + 14 NADP+ + palmitate in the cytosol. B-Ketoacyl Synthetase (Palmitate, N-C16:0) (EC 2.3.1.85), no gene assigned. PMID 11756679, 15507492, 2669958. Closed in the default model.
- HMA + NADP+ => 3-oxotetradecanoyl-[ACP] + H+ + NADPH in the cytosol. (3R)-3-Hydroxytetradecanoyl-[Acyl-Carrier-Protein]:NADP+ Oxidoreductase Fatty Acid Biosynthesis (EC 2.3.1.85), encoded by FASN. PMID 11750882, 4452359, 6137188, 7567999, 7834997, 8962082. Closed in the default model.
- H+ + malonyl-CoA + eicosanoyl-CoA => CO2 + CoA + 3-oxodocosanoyl-CoA in the extracellular. RE0569E, encoded by LOXL2. PMID 10479480. Closed in the default model.
- H+ + malonyl-CoA + palmitoleoyl-CoA => CO2 + CoA + 3-Oxo-Cis-9-Octadecenoyl Coenzyme A in the endoplasmic reticulum. RE3241R (EC 2.3.1.16), encoded by ELOVL5 or ELOVL1 or ELOVL6 or ELOVL2. PMID 10970790.
- H+ + NADPH + 3-Oxo-Cis-9-Octadecenoyl Coenzyme A <=> NADP+ + 3(S)-Hydroxy-Cis-9-Octadecenoyl Coenzyme A in the endoplasmic reticulum. RE3242R (EC 4.2.1.17), encoded by ELOVL1. PMID 10970790.
- 3(S)-Hydroxy-Cis-9-Octadecenoyl Coenzyme A <=> H2O + Trans,Cis-2,9-Octadecadienoyl Coenzyme A in the endoplasmic reticulum. RE3243R (EC 4.2.1.17), encoded by ELOVL1. PMID 10970790, 11567032, 2114179.
- H+ + NADPH + Trans,Cis-2,9-Octadecadienoyl Coenzyme A <=> NADP+ + oleoyl-CoA in the endoplasmic reticulum. RE3244R, encoded by ELOVL1. PMID 10970790.
- H+ + malonyl-CoA + oleoyl-CoA => CO2 + CoA + 3-oxo-11-cis-eicosenoyl-CoA in the endoplasmic reticulum. RE3224R, encoded by ELOVL5 or ELOVL1 or ELOVL6 or ELOVL2. PMID 10970790.
- H+ + NADPH + 3-oxo-11-cis-eicosenoyl-CoA <=> NADP+ + 3(S)-hydroxy-11-cis-eicosenoyl-CoA in the endoplasmic reticulum. RE3227R, encoded by ELOVL1. PMID 10970790.
- 3(S)-hydroxy-11-cis-eicosenoyl-CoA <=> H2O + trans,cis-2,11-eicosadienoyl-CoA in the endoplasmic reticulum. RE3228R, encoded by ELOVL1. PMID 10970790.
- H+ + NADPH + trans,cis-2,11-eicosadienoyl-CoA <=> (11Z)-eicosenoyl-CoA + NADP+ in the endoplasmic reticulum. RE3229R, encoded by ELOVL1. PMID 10970790.
- (11Z)-eicosenoyl-CoA + H+ + malonyl-CoA => CO2 + CoA + 3-oxo-13cis-docosenoyl-CoA in the endoplasmic reticulum. RE3225R, encoded by ELOVL5 or ELOVL1 or ELOVL6 or ELOVL2. PMID 10970790.
- H+ + NADPH + 3-oxo-13cis-docosenoyl-CoA <=> NADP+ + 3(S)-hydroxy-13-cis-docosenoyl-CoA in the endoplasmic reticulum. RE3230R, encoded by ELOVL1. PMID 10970790.
- 3(S)-hydroxy-13-cis-docosenoyl-CoA <=> H2O + trans,cis-2,13-docosadienoyl-CoA in the endoplasmic reticulum. RE3231R, encoded by ELOVL1. PMID 10970790.
- H+ + NADPH + trans,cis-2,13-docosadienoyl-CoA <=> (13Z)-docosenoyl-CoA + NADP+ in the endoplasmic reticulum. RE3232R, encoded by ELOVL1. PMID 10970790.
- (13Z)-docosenoyl-CoA + H+ + malonyl-CoA => CO2 + CoA + 3-oxo-cis-15-tetracosaenoyl-CoA in the endoplasmic reticulum. RE3226R, encoded by ELOVL5 or ELOVL1 or ELOVL6 or ELOVL2. PMID 10970790.
- H+ + NADPH + 3-oxo-cis-15-tetracosaenoyl-CoA <=> NADP+ + 3(S)-hydroxy-cis-15-tetracosaenoyl-CoA in the endoplasmic reticulum. RE3234R (EC 1.1.1.35), encoded by ELOVL1. PMID 10970790.
- 3(S)-hydroxy-cis-15-tetracosaenoyl-CoA <=> H2O + trans,cis-2,15-tetracosadienoyl-CoA in the endoplasmic reticulum. RE3235R (EC 1.1.1.35), encoded by ELOVL1. PMID 10970790.
- H+ + NADPH + trans,cis-2,15-tetracosadienoyl-CoA <=> (15Z)-tetracosenoyl-CoA + NADP+ in the endoplasmic reticulum. RE3236R, encoded by ELOVL1. PMID 10970790.

Genes: ACOT7, ACOT2, PPT1, BAAT, ACOT4, ACOT1, ACOT6, PPT2, EGFL8, FASN, MCAT, OLAH, SCD, FADS2, FADS1, ELOVL5, ELOVL4, ELOVL6, ELOVL2, OXSM, LOXL2, ELOVL1

Subsystem: Fatty acid biosynthesis